De Novo Triacylglycerol Biosynthesis TG(22:5(4Z,7Z,10Z,13Z,16Z)/18:3(9Z,12Z,15Z)/18:4(6Z,9Z,12Z,15Z)) (SMP0025586, PW026461)

Organism: Homo sapiens
Category: Metabolic

Summary:
A triglyceride (TG, triacylglycerol, TAG, or triacylglyceride) is an ester derived from glycerol and three fatty acids. Triglycerides are the main constituents of body fat in humans and other animals, as well as vegetable fat. They are also present in the blood to enable the bidirectional transference of adipose fat and blood glucose from the liver, and are a major component of human skin oils. (Wikipedia) De novo biosynthesis of triglycerides is also known as the phosphatidic acid pathway, and it is mainly associated with the liver and adipose tissue. All membrane-localized enzymes are coloured dark green in the image. First, dihydroxyacetone phosphate (or glycerone phosphate) from glycolysis is used by the cytosolic enzyme glycerol-3-phosphate dehydrogenase [NAD(+)] to synthesize sn-glycerol 3-phosphate. Second, the mitochondrial outer membrane enzyme glycerol-3-phosphate acyltransferase esterifies an acyl-group to the sn-1 position of sn-glycerol 3-phosphate to form 1-acyl-sn-glycerol 3-phosphate (lysophosphatidic acid or LPA). The next three steps are localized to the endoplasmic reticulum membrane. The enzyme 1-acyl-sn-glycerol-3-phosphate acyltransferase converts LPA into phosphatidic acid (1,2-diacyl-sn-glycerol 3-phosphate) by esterifying an acyl-group to the sn-2 position of the glycerol backbone. Next, magnesium-dependent phosphatidate phosphatase catalyzes the conversion of phosphatidic acid into diacylglycerol. Last, the enzyme diacylglycerol O-acyltransferase synthesizes triacylglycerol from diacylglycerol and a fatty acyl-CoA.

Proteins:
Glycerol-3-phosphate acyltransferase 1, mitochondrial (GPAM, Q9HCL2); Glycerol-3-phosphate dehydrogenase [NAD(+)], cytoplasmic (GPD1, P21695); 1-acyl-sn-glycerol-3-phosphate acyltransferase alpha (AGPAT1, Q99943); Diacylglycerol O-acyltransferase 1 (DGAT1, O75907); Phosphatidate phosphatase LPIN1 (LPIN1, Q14693)

Metabolites:
Coenzyme A; DG(22:5(4Z,7Z,10Z,13Z,16Z)/18:3(9Z,12Z,15Z)/0:0); Dihydroxyacetone phosphate; Glycerol 3-phosphate; Hydrogen Ion; LPA(22:5(4Z,7Z,10Z,13Z,16Z)/0:0); NAD; NADH; Osbondoyl-CoA; PA(22:5(4Z,7Z,10Z,13Z,16Z)/18:3(9Z,12Z,15Z)); Phosphate; Stearidonoyl-CoA; TG(22:5(4Z,7Z,10Z,13Z,16Z)/18:3(9Z,12Z,15Z)/18:4(6Z,9Z,12Z,15Z)); Water; alpha-Linolenoyl-CoA

Reactions:
1. NADH + Dihydroxyacetone phosphate + Hydrogen Ion => NAD + Glycerol 3-phosphate; catalyst: Glycerol-3-phosphate dehydrogenase [NAD(+)], cytoplasmic (GPD1)
2. Osbondoyl-CoA + Glycerol 3-phosphate => Coenzyme A + LPA(22:5(4Z,7Z,10Z,13Z,16Z)/0:0); catalyst: Glycerol-3-phosphate acyltransferase 1, mitochondrial (GPAM)
3. alpha-Linolenoyl-CoA + LPA(22:5(4Z,7Z,10Z,13Z,16Z)/0:0) => Coenzyme A + PA(22:5(4Z,7Z,10Z,13Z,16Z)/18:3(9Z,12Z,15Z)); catalyst: 1-acyl-sn-glycerol-3-phosphate acyltransferase alpha (AGPAT1)
4. PA(22:5(4Z,7Z,10Z,13Z,16Z)/18:3(9Z,12Z,15Z)) + Water => DG(22:5(4Z,7Z,10Z,13Z,16Z)/18:3(9Z,12Z,15Z)/0:0) + Phosphate; catalyst: Phosphatidate phosphatase LPIN1 (LPIN1)
5. DG(22:5(4Z,7Z,10Z,13Z,16Z)/18:3(9Z,12Z,15Z)/0:0) + Stearidonoyl-CoA => Coenzyme A + TG(22:5(4Z,7Z,10Z,13Z,16Z)/18:3(9Z,12Z,15Z)/18:4(6Z,9Z,12Z,15Z)); catalyst: Diacylglycerol O-acyltransferase 1 (DGAT1)

Linked pathways:
Glycolysis via Dihydroxyacetone phosphate

References:
PMID 18238778, PMID 21873652, PMID 16214399, PMID 8944226, PMID 24549054, PMID 7772607, PMID 14702039, PMID 17974005